One subsystem of Nostoc-punctiforme (paromita98/RECONSTRUCTION-OF-GENOME-SCALE-METABOLIC-MODEL), a genome-scale metabolic model of Nostoc punctiforme: 59 reactions and 33 genes.

1. Dodecanoyl-[acyl-carrier protein]:malonyl-CoA C-acyltransferase(decarboxylating, oxoacyl- and enoyl-reducing), EC 2.3.1.86
   H+ + NADH + (2E)-Dodecenoyl-[acp] → NAD + Dodecanoyl-ACP  (cytosol)
   Genes: NC_010628_1_2510879_2509419 or NC_010628_1_6814523_6813759 or NC_010628_1_7824676_7826193
   KEGG R04724; MetaNetX MNXR109080

2. dodecanoyl-[acyl-carrier-protein]:malonyl-[acyl-carrier-protein] C-acyltransferase (decarboxylating), EC 2.3.1.179, 2.3.1.41
   H+ + Dodecanoyl-ACP + Malonyl-acyl-carrierprotein- → CO2 + 3-oxotetradecanoyl-acp + ACP  (cytosol)
   Genes: NC_010628_1_144426_145388 or NC_010628_1_2510879_2509419 or NC_010628_1_2513882_2512920 or NC_010628_1_2515293_2514070 or NC_010628_1_4586763_4587887 or NC_010628_1_5668070_5666844 or NC_010628_1_7824676_7826193
   KEGG R04726; MetaNetX MNXR109082

3. (3R)-3-Hydroxytetradecanoyl-[acyl-carrier-protein]:NADP+ oxidoreductase, EC 2.3.1.86
   NADP + HMA ⇌ H+ + NADPH + 3-oxotetradecanoyl-acp  (cytosol)
   Genes: NC_010628_1_2510879_2509419 or NC_010628_1_2895651_2896391 or NC_010628_1_7824676_7826193
   KEGG R04566; MetaNetX MNXR94944

4. acetyl-CoA:[acyl-carrier-protein] S-acetyltransferase, EC 2.3.1.38
   Acetyl-CoA + ACP ⇌ CoA + Acetyl-ACP  (cytosol)
   Genes: (NC_010628_1_2670535_2680242 or NC_010628_1_2684421_2692475 or NC_010628_1_2695865_2702521 or NC_010628_1_3055807_3062274 or NC_010628_1_3065843_3071737 or NC_010628_1_3749783_3740289 or NC_010628_1_3771742_3764021 or NC_010630_1_92374_82067) and (NC_010628_1_2677048_2680290 or NC_010628_1_2692560_2695775 or NC_010628_1_3062393_3065542 or NC_010628_1_3073684_3077160 or NC_010628_1_3726155_3722604 or NC_010628_1_3730754_3727617 or NC_010628_1_3735494_3732186 or NC_010628_1_3754639_3751499 or NC_010628_1_3759244_3756092 or NC_010628_1_3763861_3760703 or NC_010628_1_4289195_4286022 or NC_010628_1_4297584_4294441 or NC_010628_1_4307002_4303919 or NC_010628_1_4325503_4322318 or NC_010628_1_8154799_8151215 or NC_010628_1_8158212_8155105)
   KEGG R01624; MetaNetX MNXR95376

5. Acyl-[acyl-carrier-protein]:malonyl-[acyl-carrier-protein] C-acyltransferase (decarboxylating), EC 2.3.1.179, 2.3.1.41
   H+ + Malonyl-acyl-carrierprotein- + Acetyl-ACP → CO2 + Acetoacetyl-ACP + ACP  (cytosol)
   Genes: NC_010628_1_144426_145388 or NC_010628_1_2510879_2509419 or NC_010628_1_2513882_2512920 or NC_010628_1_2515293_2514070 or NC_010628_1_4586763_4587887 or NC_010628_1_5668070_5666844 or NC_010628_1_7824676_7826193
   KEGG R04355; MetaNetX MNXR100912

6. (3R)-3-Hydroxybutanoyl-[acyl-carrier protein]:NADP+ oxidoreductase, EC 2.3.1.86
   NADP + (R)-3-Hydroxybutanoyl-[acyl-carrier protein] ⇌ H+ + NADPH + Acetoacetyl-ACP  (cytosol)
   Genes: NC_010628_1_2510879_2509419 or NC_010628_1_2895651_2896391 or NC_010628_1_7824676_7826193
   KEGG R04533; MetaNetX MNXR94951

7. Malonyl-CoA:[acyl-carrier-protein] S-malonyltransferase, EC 2.3.1.86
   Malonyl-CoA + ACP → CoA + Malonyl-acyl-carrierprotein-  (cytosol)
   Genes: NC_010628_1_2510879_2509419 or NC_010628_1_7824676_7826193
   KEGG R01626; MetaNetX MNXR101421

8. Octanoyl-[acyl-carrier protein]:malonyl-[acyl-carrier-protein] C-acyltransferase (decarboxylating), EC 2.3.1.179, 2.3.1.41
   H+ + Octanoyl-ACP + Malonyl-acyl-carrierprotein- → CO2 + 3-oxodecanoyl-acp + ACP  (cytosol)
   Genes: NC_010628_1_144426_145388 or NC_010628_1_2510879_2509419 or NC_010628_1_2513882_2512920 or NC_010628_1_2515293_2514070 or NC_010628_1_4586763_4587887 or NC_010628_1_5668070_5666844 or NC_010628_1_7824676_7826193
   KEGG R04960; MetaNetX MNXR109251

9. (3R)-3-Hydroxydecanoyl-[acyl-carrier-protein]:NADP+ oxidoreductase, EC 2.3.1.86
   H+ + NADPH + 3-oxodecanoyl-acp → NADP + (R)-3-Hydroxydecanoyl-[acyl-carrier protein]  (cytosol)
   Genes: NC_010628_1_2510879_2509419 or NC_010628_1_2895651_2896391 or NC_010628_1_7824676_7826193
   KEGG R04534; MetaNetX MNXR94941

10. (3R)-3-Hydroxybutanoyl-[acyl-carrier-protein] hydro-lyase, EC 2.3.1.86
   (R)-3-Hydroxydecanoyl-[acyl-carrier protein] ⇌ H2O + (2E)-Decenoyl-[acp]  (cytosol)
   Genes: NC_010628_1_2510879_2509419 or NC_010628_1_7824676_7826193
   KEGG R04535; MetaNetX MNXR94876

11. Decanoyl-[acyl-carrier protein]:malonyl-CoA C-acyltransferase(decarboxylating, oxoacyl- and enoyl-reducing), EC 2.3.1.86
   H+ + NADH + (2E)-Decenoyl-[acp] → NAD + Decanoyl-ACP  (cytosol)
   Genes: NC_010628_1_2510879_2509419 or NC_010628_1_6814523_6813759 or NC_010628_1_7824676_7826193
   KEGG R04961; MetaNetX MNXR109252

12. Decanoyl-[acyl-carrier protein]:malonyl-[acyl-carrier-protein] C-acyltransferase (decarboxylating), EC 2.3.1.179, 2.3.1.41
   H+ + Decanoyl-ACP + Malonyl-acyl-carrierprotein- → CO2 + 3-oxododecanoyl-acp + ACP  (cytosol)
   Genes: NC_010628_1_144426_145388 or NC_010628_1_2510879_2509419 or NC_010628_1_2513882_2512920 or NC_010628_1_2515293_2514070 or NC_010628_1_4586763_4587887 or NC_010628_1_5668070_5666844 or NC_010628_1_7824676_7826193
   KEGG R04963; MetaNetX MNXR109254

13. (3R)-3-Hydroxydodecanoyl-[acyl-carrier-protein]:NADP+ oxidoreductase, EC 2.3.1.86
   NADP + D-3-Hydroxydodecanoyl-[acp] ⇌ H+ + NADPH + 3-oxododecanoyl-acp  (cytosol)
   Genes: NC_010628_1_2510879_2509419 or NC_010628_1_2895651_2896391 or NC_010628_1_7824676_7826193
   KEGG R04964; MetaNetX MNXR94942

14. Tetradecanoyl-[acyl-carrier protein]:malonyl-[acyl-carrier-protein] C-acyltransferase (decarboxylating), EC 2.3.1.179, 2.3.1.41
   H+ + Myristoyl-ACP + Malonyl-acyl-carrierprotein- → CO2 + 3-oxohexadecanoyl-acp + ACP  (cytosol)
   Genes: NC_010628_1_144426_145388 or NC_010628_1_2510879_2509419 or NC_010628_1_2513882_2512920 or NC_010628_1_2515293_2514070 or NC_010628_1_4586763_4587887 or NC_010628_1_5668070_5666844 or NC_010628_1_7824676_7826193
   KEGG R04968; MetaNetX MNXR109257

15. (3R)-3-Hydroxypalmitoyl-[acyl-carrier-protein]:NADP+ oxidoreductase, EC 2.3.1.86
   NADP + R-3-hydroxypalmitoyl-acyl-carrierprotein- ⇌ H+ + NADPH + 3-oxohexadecanoyl-acp  (cytosol)
   Genes: NC_010628_1_2510879_2509419 or NC_010628_1_2895651_2896391 or NC_010628_1_7824676_7826193
   KEGG R04543; MetaNetX MNXR94946

16. butyryl-[acyl-carrier protein]:malonyl-[acyl-carrier-protein] C-acyltransferase (decarboxylating), EC 2.3.1.179, 2.3.1.41
   H+ + Butyryl-ACP + Malonyl-acyl-carrierprotein- → CO2 + 3-Oxohexanoyl-[acp] + ACP  (cytosol)
   Genes: NC_010628_1_144426_145388 or NC_010628_1_2510879_2509419 or NC_010628_1_2513882_2512920 or NC_010628_1_2515293_2514070 or NC_010628_1_4586763_4587887 or NC_010628_1_5668070_5666844 or NC_010628_1_7824676_7826193
   KEGG R04952; MetaNetX MNXR109245

17. (3R)-3-Hydroxyhexanoyl-[acyl-carrier-protein]:NADP+ oxidoreductase, EC 2.3.1.86
   NADP + D-3-Hydroxyhexanoyl-[acp] ⇌ H+ + NADPH + 3-Oxohexanoyl-[acp]  (cytosol)
   Genes: NC_010628_1_2510879_2509419 or NC_010628_1_2895651_2896391 or NC_010628_1_7824676_7826193
   KEGG R04953; MetaNetX MNXR94952

18. hexanoyl-[acyl-carrier protein]:malonyl-[acyl-carrier-protein] C-acyltransferase (decarboxylating), EC 2.3.1.179, 2.3.1.41
   H+ + Hexanoyl-ACP + Malonyl-acyl-carrierprotein- → CO2 + 3-oxooctanoyl-acp + ACP  (cytosol)
   Genes: NC_010628_1_144426_145388 or NC_010628_1_2510879_2509419 or NC_010628_1_2513882_2512920 or NC_010628_1_2515293_2514070 or NC_010628_1_4586763_4587887 or NC_010628_1_5668070_5666844 or NC_010628_1_7824676_7826193
   KEGG R04957; MetaNetX MNXR109248

19. (3R)-3-Hydroxyoctanoyl-[acyl-carrier-protein]:NADP+ oxidoreductase, EC 2.3.1.86
   NADP + (R)-3-Hydroxyoctanoyl-[acyl-carrier protein] ⇌ H+ + NADPH + 3-oxooctanoyl-acp  (cytosol)
   Genes: NC_010628_1_2510879_2509419 or NC_010628_1_2895651_2896391 or NC_010628_1_7824676_7826193
   KEGG R04536; MetaNetX MNXR94953

20. 3-oxoacyl-[acyl-carrier-protein] synthase (n-C12:1), EC 2.3.1.179, 2.3.1.41
   H+ + Malonyl-acyl-carrierprotein- + cis-dec-3-enoyl-[acyl-carrier protein] → CO2 + ACP + 3-oxo-cis-dodec-5-enoyl-[acyl-carrier protein]  (cytosol)
   Genes: NC_010628_1_2515293_2514070 or NC_010628_1_4586763_4587887 or NC_010628_1_5668070_5666844

21. 3-oxoacyl-[acyl-carrier-protein] reductase (n-C12:1), EC 1.1.1.100
   H+ + NADPH + 3-oxo-cis-dodec-5-enoyl-[acyl-carrier protein] ⇌ NADP + (R)-3-hydroxy-cis-dodec-5-enoyl-[acyl-carrier protein]  (cytosol)
   Genes: NC_010628_1_2895651_2896391

22. 3-hydroxyacyl-[acyl-carrier-protein] dehydratase (n-C12:1), EC 4.2.1.59, 4.2.1.58, 4.2.1.60, 4.2.1.61
   (R)-3-hydroxy-cis-dodec-5-enoyl-[acyl-carrier protein] → H2O + trans-3-cis-5-dodecenoyl-[acyl-carrier protein]  (cytosol)

23. enoyl-[acyl-carrier-protein] reductase (NADH) (n-C12:1), EC 1.3.1.9
   H+ + NADH + trans-3-cis-5-dodecenoyl-[acyl-carrier protein] ⇌ NAD + cis-dodec-5-enoyl-[acyl-carrier protein]  (cytosol)
   Genes: NC_010628_1_6814523_6813759

24. 3-oxoacyl-[acyl-carrier-protein] synthase (n-C14:1), EC 2.3.1.179, 2.3.1.41
   H+ + Malonyl-acyl-carrierprotein- + cis-dodec-5-enoyl-[acyl-carrier protein] → CO2 + ACP + 3-oxo-cis-myristol-7-eoyl-[acyl-carrier protein]  (cytosol)
   Genes: NC_010628_1_2515293_2514070 or NC_010628_1_4586763_4587887 or NC_010628_1_5668070_5666844

25. 3-oxoacyl-[acyl-carrier-protein] reductase (n-C14:1), EC 1.1.1.100
   H+ + NADPH + 3-oxo-cis-myristol-7-eoyl-[acyl-carrier protein] ⇌ NADP + (R)-3-hydroxy-cis-myristol-7-eoyl-[acyl-carrier protein]  (cytosol)
   Genes: NC_010628_1_2895651_2896391

26. 3-hydroxyacyl-[acyl-carrier-protein] dehydratase (n-C14:1), EC 4.2.1.59, 4.2.1.58, 4.2.1.60, 4.2.1.61
   (R)-3-hydroxy-cis-myristol-7-eoyl-[acyl-carrier protein] → H2O + trans-3-cis-7-myristoleoyl-[acyl-carrier protein]  (cytosol)

27. enoyl-[acyl-carrier-protein] reductase (NADH) (n-C14:1), EC 1.3.1.9
   H+ + NADH + trans-3-cis-7-myristoleoyl-[acyl-carrier protein] ⇌ NAD + Tetradecenoyl-ACP  (cytosol)
   Genes: NC_010628_1_6814523_6813759

28. 3-oxoacyl-[acyl-carrier-protein] synthase (n-C16:1), EC 2.3.1.179, 2.3.1.41
   H+ + Malonyl-acyl-carrierprotein- + Tetradecenoyl-ACP → CO2 + ACP + 3-oxo-cis-palm-9-eoyl-[acyl-carrier protein]  (cytosol)
   Genes: NC_010628_1_2515293_2514070 or NC_010628_1_4586763_4587887 or NC_010628_1_5668070_5666844

29. 3-oxoacyl-[acyl-carrier-protein] reductase (n-C16:1), EC 1.1.1.100
   H+ + NADPH + 3-oxo-cis-palm-9-eoyl-[acyl-carrier protein] ⇌ NADP + (R)-3-hydroxy-cis-palm-9-eoyl-[acyl-carrier protein]  (cytosol)
   Genes: NC_010628_1_2895651_2896391

30. 3-hydroxyacyl-[acyl-carrier-protein] dehydratase (n-C16:1), EC 4.2.1.59, 4.2.1.58, 4.2.1.60, 4.2.1.61
   (R)-3-hydroxy-cis-palm-9-eoyl-[acyl-carrier protein] → H2O + trans-3-cis-9-palmitoleoyl-[acyl-carrier protein]  (cytosol)

31. enoyl-[acyl-carrier-protein] reductase (NADH) (n-C16:1), EC 1.3.1.9
   H+ + NADH + trans-3-cis-9-palmitoleoyl-[acyl-carrier protein] ⇌ NAD + Hexadecenoyl-ACP  (cytosol)
   Genes: NC_010628_1_6814523_6813759

32. 3-oxoacyl-[acyl-carrier-protein] synthase (n-C18:1), EC 2.3.1.179, 2.3.1.41
   H+ + Malonyl-acyl-carrierprotein- + Hexadecenoyl-ACP → CO2 + ACP + 3-oxo-cis-vacc-11-enoyl-[acyl-carrier protein]  (cytosol)
   Genes: NC_010628_1_2515293_2514070 or NC_010628_1_4586763_4587887 or NC_010628_1_5668070_5666844

33. 3-oxoacyl-[acyl-carrier-protein] reductase (n-C18:1), EC 1.1.1.100
   H+ + NADPH + 3-oxo-cis-vacc-11-enoyl-[acyl-carrier protein] ⇌ NADP + (R)-3-hydroxy-cis-vacc-11-enoyl-[acyl-carrier protein]  (cytosol)
   Genes: NC_010628_1_2895651_2896391

34. 3-hydroxyacyl-[acyl-carrier-protein] dehydratase (n-C18:1), EC 4.2.1.59, 4.2.1.58, 4.2.1.60, 4.2.1.61
   (R)-3-hydroxy-cis-vacc-11-enoyl-[acyl-carrier protein] → H2O + trans-3-cis-11-vacceoyl-[acyl-carrier protein]  (cytosol)

35. enoyl-[acyl-carrier-protein] reductase (NADH) (n-C18:1), EC 1.3.1.9
   H+ + NADH + trans-3-cis-11-vacceoyl-[acyl-carrier protein] ⇌ NAD + Octadecenoyl-ACP  (cytosol)
   Genes: NC_010628_1_6814523_6813759

36. 3-oxoacyl-[acyl-carrier-protein] synthase (n-C18:0), EC 2.3.1.179, 2.3.1.41
   H+ + Malonyl-acyl-carrierprotein- + Palmitoyl-ACP → CO2 + ACP + 3-Oxooctadecanoyl-[acyl-carrier protein]  (cytosol)
   Genes: NC_010628_1_2515293_2514070 or NC_010628_1_4586763_4587887 or NC_010628_1_5668070_5666844

37. 3-oxoacyl-[acyl-carrier-protein] reductase (n-C18:0), EC 1.1.1.100
   H+ + NADPH + 3-Oxooctadecanoyl-[acyl-carrier protein] ⇌ NADP + R-3-Hydroxyoctadecanoyl-acyl-carrierprotein-  (cytosol)
   Genes: NC_010628_1_2895651_2896391

38. 3-hydroxyacyl-[acyl-carrier-protein] dehydratase (n-C18:0), EC 4.2.1.59, 4.2.1.58, 4.2.1.60, 4.2.1.61
   R-3-Hydroxyoctadecanoyl-acyl-carrierprotein- → H2O + trans-octadec-2-enoyl-[acyl-carrier protein]  (cytosol)
   KEGG R07764; MetaNetX MNXR94883

39. b-ketoacyl synthetase (Iso-C14:0), EC 2.3.1.179, 2.3.1.41
   12 H+ + 8 NADPH + 4 Malonyl-acyl-carrierprotein- + Iso-C6:0 ACP → 4 H2O + 4 CO2 + 8 NADP + 4 ACP + Iso-C14:0 ACP  (cytosol)
   Genes: NC_010628_1_2515293_2514070 or NC_010628_1_4586763_4587887 or NC_010628_1_5668070_5666844

40. b-ketoacyl synthetase (Iso-C15:0), EC 2.3.1.179, 2.3.1.41
   12 H+ + 8 NADPH + 4 Malonyl-acyl-carrierprotein- + Iso-C7:0 ACP → 4 H2O + 4 CO2 + 8 NADP + 4 ACP + iso-C15:0 ACP  (cytosol)
   Genes: NC_010628_1_2515293_2514070 or NC_010628_1_4586763_4587887 or NC_010628_1_5668070_5666844

41. b-ketoacyl synthetase (C15:0), EC 2.3.1.179, 2.3.1.41
   15 H+ + 10 NADPH + 5 Malonyl-acyl-carrierprotein- + Fatty Acid (n-C5:0 ACP) → 5 H2O + 5 CO2 + 10 NADP + 5 ACP + pentadecanoyl-ACP (n-C15:0ACP)  (cytosol)
   Genes: NC_010628_1_2515293_2514070 or NC_010628_1_4586763_4587887 or NC_010628_1_5668070_5666844

42. b-ketoacyl synthetase (Iso-C16:0), EC 2.3.1.179, 2.3.1.41
   15 H+ + 10 NADPH + 5 Malonyl-acyl-carrierprotein- + Iso-C6:0 ACP → 5 H2O + 5 CO2 + 10 NADP + 5 ACP + Iso-C16:0 ACP  (cytosol)
   Genes: NC_010628_1_2515293_2514070 or NC_010628_1_4586763_4587887 or NC_010628_1_5668070_5666844

43. b-ketoacyl synthetase (C17:0), EC 2.3.1.179, 2.3.1.41
   18 H+ + 12 NADPH + 6 Malonyl-acyl-carrierprotein- + Fatty Acid (n-C5:0 ACP) → 6 H2O + 6 CO2 + 12 NADP + 6 ACP + heptadecanoyl-ACP (n-C17:0ACP)  (cytosol)
   Genes: NC_010628_1_2515293_2514070 or NC_010628_1_4586763_4587887 or NC_010628_1_5668070_5666844

44. MALONYL-ACPDECARBOX-RXN, EC 2.3.1.179, 2.3.1.41
   H+ + Malonyl-acyl-carrierprotein- → CO2 + Acetyl-ACP  (cytosol)
   Genes: NC_010628_1_2515293_2514070 or NC_010628_1_4586763_4587887 or NC_010628_1_5668070_5666844

45. (3R)-3-Hydroxybutanoyl-[acyl-carrier-protein] hydro-lyase, EC 4.2.1.59, 4.2.1.58, 4.2.1.60, 4.2.1.61
   (R)-3-Hydroxybutanoyl-[acyl-carrier protein] → H2O + But-2-enoyl-[acyl-carrier protein]  (cytosol)
   KEGG R04428; MetaNetX MNXR94886

46. Butyryl-[acyl-carrier protein]:malonyl-CoA C-acyltransferase(decarboxylating, oxoacyl- and enoyl-reducing), EC 2.3.1.86
   H+ + NADH + But-2-enoyl-[acyl-carrier protein] → NAD + Butyryl-ACP  (cytosol)
   Genes: NC_010628_1_2510879_2509419 or NC_010628_1_6814523_6813759 or NC_010628_1_7824676_7826193
   KEGG R04429; MetaNetX MNXR108883

47. 3-hydroxyacyl-[acyl-carrier-protein] dehydratase (n-C4:0), EC 4.2.1.59, 4.2.1.58, 4.2.1.60, 4.2.1.61
   (R)-3-Hydroxyacyl-[acyl-carrier protein] ⇌ H2O + But-2-enoyl-[acyl-carrier protein]  (cytosol)

48. (3R)-3-Hydroxybutanoyl-[acyl-carrier-protein] hydro-lyase, EC 2.3.1.86
   D-3-Hydroxyhexanoyl-[acp] ⇌ H2O + (2E)-Hexenoyl-[acp]  (cytosol)
   Genes: NC_010628_1_2510879_2509419 or NC_010628_1_7824676_7826193
   KEGG R04954; MetaNetX MNXR94887

49. Hexanoyl-[acyl-carrier protein]:malonyl-CoA C-acyltransferase(decarboxylating, oxoacyl- and enoyl-reducing), EC 2.3.1.86
   H+ + NADH + (2E)-Hexenoyl-[acp] → NAD + Hexanoyl-ACP  (cytosol)
   Genes: NC_010628_1_2510879_2509419 or NC_010628_1_6814523_6813759 or NC_010628_1_7824676_7826193
   KEGG R04955; MetaNetX MNXR109246

50. (3R)-3-Hydroxypalmitoyl-[acyl-carrier-protein] hydro-lyase, EC 2.3.1.86
   R-3-hydroxypalmitoyl-acyl-carrierprotein- ⇌ H2O + (2E)-Hexadecenoyl-[acp]  (cytosol)
   Genes: NC_010628_1_2510879_2509419 or NC_010628_1_7824676_7826193
   KEGG R04544; MetaNetX MNXR94881

51. Hexadecanoyl-[acyl-carrier protein]:malonyl-CoA C-acyltransferase(decarboxylating, oxoacyl- and enoyl-reducing), EC 2.3.1.86
   H+ + NADH + (2E)-Hexadecenoyl-[acp] → NAD + hexadecanoyl-acp  (cytosol)
   Genes: NC_010628_1_2510879_2509419 or NC_010628_1_6814523_6813759 or NC_010628_1_7824676_7826193
   KEGG R04969; MetaNetX MNXR109258

52. trans hexadecenoyl-[acp] reductase, EC 1.3.1.9
   H+ + NADH + (2E)-Hexadecenoyl-[acp] → NAD + Palmitoyl-ACP  (cytosol)
   Genes: NC_010628_1_6814523_6813759

53. (3R)-3-Hydroxybutanoyl-[acyl-carrier-protein] hydro-lyase, EC 2.3.1.86
   (R)-3-Hydroxyoctanoyl-[acyl-carrier protein] → H2O + (2E)-Octenoyl-[acp]  (cytosol)
   Genes: NC_010628_1_2510879_2509419 or NC_010628_1_7824676_7826193
   KEGG R04537; MetaNetX MNXR94888

54. Octanoyl-[acyl-carrier protein]:malonyl-CoA C-acyltransferase(decarboxylating, oxoacyl- and enoyl-reducing), EC 2.3.1.86
   H+ + NADH + (2E)-Octenoyl-[acp] → NAD + Octanoyl-ACP  (cytosol)
   Genes: NC_010628_1_2510879_2509419 or NC_010628_1_6814523_6813759 or NC_010628_1_7824676_7826193
   KEGG R04958; MetaNetX MNXR109249

55. (3R)-3-Hydroxypalmitoyl-[acyl-carrier-protein] hydro-lyase, EC 2.3.1.86
   HMA ⇌ H2O + (2E)-Tetradecenoyl-[acp]  (cytosol)
   Genes: NC_010628_1_2510879_2509419 or NC_010628_1_7824676_7826193
   KEGG R04568; MetaNetX MNXR94879

56. Tetradecanoyl-[acyl-carrier protein]:malonyl-CoA C-acyltransferase(decarboxylating, oxoacyl- and enoyl-reducing), EC 2.3.1.86
   H+ + NADH + (2E)-Tetradecenoyl-[acp] → NAD + Myristoyl-ACP  (cytosol)
   Genes: NC_010628_1_2510879_2509419 or NC_010628_1_6814523_6813759 or NC_010628_1_7824676_7826193
   KEGG R04966; MetaNetX MNXR109255

57. acyl-[acyl-carrier-protein]:NAD+ oxidoreductase, EC 1.3.1.9
   H+ + NADH + trans-2,3-Dehydroacyl-[acyl-carrier protein] → NAD + Acyl-[acyl-carrier protein]  (cytosol)
   Genes: NC_010628_1_6814523_6813759
   KEGG R01403; MetaNetX MNXR106970

58. (3R)-3-Hydroxypalmitoyl-[acyl-carrier protein] hydro-lyase, EC 4.2.1.59, 4.2.1.58, 4.2.1.60, 4.2.1.61
   R-3-hydroxypalmitoyl-acyl-carrierprotein- ⇌ H2O + 2-Hexadecenoyl-[acyl-carrier protein]  (cytosol)

59. rxn07579, EC 1.3.1.9
   H+ + NADH + (2E)-Octadecenoyl-[acp] → NAD + Stearoyl-[acyl-carrier protein]  (cytosol)
   Genes: NC_010628_1_6814523_6813759
   KEGG R07765; MetaNetX MNXR111353

Genes: NC_010628_1_2510879_2509419, NC_010628_1_6814523_6813759, NC_010628_1_7824676_7826193, NC_010628_1_2895651_2896391, NC_010628_1_144426_145388, NC_010628_1_2513882_2512920, NC_010628_1_2515293_2514070, NC_010628_1_4586763_4587887, NC_010628_1_5668070_5666844, NC_010628_1_2670535_2680242, NC_010628_1_2684421_2692475, NC_010628_1_2695865_2702521, NC_010628_1_3055807_3062274, NC_010628_1_3065843_3071737, NC_010628_1_3749783_3740289, NC_010628_1_3771742_3764021, NC_010630_1_92374_82067, NC_010628_1_2677048_2680290, NC_010628_1_2692560_2695775, NC_010628_1_3062393_3065542, NC_010628_1_3073684_3077160, NC_010628_1_3726155_3722604, NC_010628_1_3730754_3727617, NC_010628_1_3735494_3732186, NC_010628_1_3754639_3751499, NC_010628_1_3759244_3756092, NC_010628_1_3763861_3760703, NC_010628_1_4289195_4286022, NC_010628_1_4297584_4294441, NC_010628_1_4307002_4303919, NC_010628_1_4325503_4322318, NC_010628_1_8154799_8151215, NC_010628_1_8158212_8155105

Subsystem: mycolate biosynthesis